Genome-scale model of Yarrowia lipolytica W29 (yhong075-sketch/iyali26_gem): beta-Alanine metabolism
Organism: Yarrowia lipolytica
7 reactions and 11 genes.

reaction | equation | compartment | EC | gene rule | PMID
deoxyhypusine synthase, cytosolic/mitochondrial | H2O [cytoplasm] + spermidine [cytoplasm] + ubiquinone-9 [mitochondria] → 4-aminobutanal [cytoplasm] + trimethylenediamine [cytoplasm] + ubiquinol-9 [mitochondria] | several | 1.5.99.6, 2.5.1.46 | COBRAProtein270 | -
primary-amine oxidase | H2O + oxygen + trimethylenediamine + H+_p+1 → ammonium + 3-aminopropanal + hydrogen peroxide | cytoplasm | 1.4.3.- | YALI1_C25512g or YALI1_C31510g | -
aldehyde dehydrogenase (3-aminopropanal, NAD) | H2O + NAD + 3-aminopropanal → NADH + beta-alanine + H+_p+1 | cytoplasm | 1.2.1.3, 1.2.1.-, 1.2.1.19, 1.2.1.5 | YALI1_C04093g or YALI1_D10197g or COBRAProtein147 or YALI1_F06858g | -
3-aminopropanal:NAD+ oxidoreductase | H2O + NAD + 3-aminopropanal → NADH + beta-alanine + H+_p+1 | cytoplasm | 1.2.1.-, 1.2.1.19, 1.2.1.3, 1.2.1.5 | YALI1_D10197g or YALI1_F06858g or YALI1_B02194g or YALI1_C04093g or COBRAProtein147 or YALI1_F31215g | -
3-aminopropanal:NAD+ oxidoreductase | H2O + NAD + 3-aminopropanal → NADH + beta-alanine + H+_p+1 | cytoplasm | 1.2.1.-, 1.2.1.19, 1.2.1.3, 1.2.1.5 | YALI1_B02194g or YALI1_C04093g or COBRAProtein147 or YALI1_F31215g | -
L-aspartate 1-carboxy-lyase (beta-alanine-forming) | L-aspartate → CO2 + beta-alanine | cytoplasm | 4.1.1.15 | YALI1_F11827g or YALI1_C23902g | -
Spermidine:(acceptor) oxidoreductase | H2O + oxygen + spermidine → hydrogen peroxide + trimethylenediamine + 4-Aminobutyraldehyde | cytoplasm | 2.5.1.46 | COBRAProtein270 | -

Genes: YALI1_C04093g, YALI1_D10197g, COBRAProtein147, YALI1_F06858g, COBRAProtein270, YALI1_F11827g, YALI1_C23902g, YALI1_B02194g, YALI1_F31215g, YALI1_C25512g, YALI1_C31510g